One subsystem of 1261063.4 (emmamglass/bacterialvaginosis_interactions), a genome-scale metabolic model of Gardnerella pickettii JCP8017B: 10 reactions and 14 genes.
The model file names no subsystems; reactions are grouped by the subsystem or pathway that their identifiers have in BiGG, VMH, KEGG or MetaCyc, so a group may be only a fragment of its pathway.
The model names genes by KEGG entries, such as gvg:HMPREF0421_20594. These are probably homologs, not this organism's own genes.

1. Rxnbwi-19.X, EC 2.7.1.23
   ATP + NAD ⇌ NADP + ADP + H+  (cytosol)
   Genes: gvg:HMPREF0421_20594

2. Atp:Nicotinamide-Nucleotide Adenylyltransferase, Nucleus, EC 2.7.7.1, 2.7.7.18
   Nicotinamide ribonucleotide + ATP ⇌ NAD + PPi  (cytosol)
   Genes: mul:MUL_3692 or gvg:HMPREF0421_20862

3. Nicotinamide ribonucleotide phosphohydrolase, EC 3.1.3.5
   H2O + Nicotinamide ribonucleotide ⇌ Phosphate + N-Ribosylnicotinamide  (cytosol)
   Genes: bih:BIP78_1623

4. N-ribosylnicotinamide ribohydrolase, EC 3.2.2.-, 3.2.2.1
   N-Ribosylnicotinamide + H2O → Nicotinamide + beta-D-Ribofuranose + H+  (cytosol)
   Genes: gva:HMPREF0424_1044 or gva:HMPREF0424_0577 or bbv:HMPREF9228_1466 or gvg:HMPREF0421_21146 or gvh:HMPREF9231_1032

5. Nicotinamidase, EC 3.5.1.19, 3.5.1.4
   H2O + Nicotinamide ⇌ NH3 + Niacin  (cytosol)
   Genes: tep:TepRe1_1603

6. Nicotinate Phosphoribosyltransferase, EC 2.4.2.11
   PPi + Nicotinate ribonucleotide ⇌ PRPP + Niacin  (cytosol)
   Genes: gvh:HMPREF9231_0401 or aaxa:NCTC10138_01451

7. Nicotinamide-D-ribonucleotide amidohydrolase, EC 3.5.1.42
   H2O + Nicotinamide ribonucleotide ⇌ NH3 + Nicotinate ribonucleotide  (cytosol)
   Genes: gvg:HMPREF0421_20869

8. Atp:Nicotinamide-Nucleotide Adenylyltransferase, Nucleus, EC 2.7.7.1, 2.7.7.18
   ATP + Nicotinate ribonucleotide → Deamido-NAD + PPi  (cytosol)
   Genes: mul:MUL_3692 or gvg:HMPREF0421_20862

9. Nad(+) Synthase (Glutamine-Hydrolysing), EC 6.3.5.1
   H2O + ATP + L-Glutamine + Deamido-NAD → NAD + PPi + AMP + L-Glutamate + 2 H+  (cytosol)
   Genes: gvg:HMPREF0421_20632

10. Nicotinate D-ribonucleotide phosphohydrolase, EC 3.1.3.5
   H2O + Nicotinate ribonucleotide → Nicotinate D-ribonucleoside + Phosphate  (cytosol)
   Genes: bih:BIP78_1623

Genes: gva:HMPREF0424_1044, gva:HMPREF0424_0577, bbv:HMPREF9228_1466, gvg:HMPREF0421_21146, gvh:HMPREF9231_1032, gvh:HMPREF9231_0401, aaxa:NCTC10138_01451, gvg:HMPREF0421_20594, mul:MUL_3692, gvg:HMPREF0421_20862, bih:BIP78_1623, tep:TepRe1_1603, gvg:HMPREF0421_20869, gvg:HMPREF0421_20632

Subsystem: Nicotinate and nicotinamide metabolism